Bacterial secretion system - Escherichia coli O157:H7 EDL933 (EHEC)
KEGG pathway ece03070
Organism: Escherichia coli O157:H7 EDL933 (EHEC) (Prokaryotes > Bacteria > Enterobacteria > Escherichia)
Genes are placed on KEGG's reference pathway by orthology. The organism may not use every step.
Class: Environmental Information Processing > Membrane transport

Genes:
tolC (Z4392): outer membrane channel; specific tolerance to colicin E1; segregation of daughter chromosomes [K12340]
EHEC-hlyD (Z_L7050): hemolysin transport protein [K11003]
EHEC-hlyB (Z_L7049): hemolysin transport protein [K11004]
escF (Z5103): escF [K03221]
escC (Z5126): escC [K03219]
escJ (Z5124): escJ [K03222]
escR (Z5135): escR [K03226]
escS (Z5134): escS [K03227]
escT (Z5133): escT [K03228]
escU (Z5132): escU [K03229]
Z4195: type III secretion apparatus protein [K03230]
escV (Z5120): escV [K03230]
escN (Z5119): escN [K03224; EC 7.4.2.8]
Z4190: typeIII secretion apparatus protein [K03225]
sepQ (Z5116): sepQ [K03225]
etpD (Z_L7033): type II secretion protein [K02453]
etpO (Z_L7044): type II secretion protein [K02465]
etpC (Z_L7032): type II secretion protein [K02452]
etpF (Z_L7035): type II secretion protein [K02455]
etpG (Z_L7036): type II secretion protein [K02456]
etpH (Z_L7037): type II secretion protein [K02457]
etpI (Z_L7038): type II secretion protein [K02458]
etpJ (Z_L7039): type II secretion protein [K02459]
etpK (Z_L7040): type II secretion protein [K02460]
etpL (Z_L7041): type II secretion protein [K02461]
etpM (Z_L7042): type II secretion protein [K02462]
etpE (Z_L7034): type II secretion protein [K02454; EC 7.4.2.8]
etpN (Z_L7043): type II secretion protein [K02464; EC 3.4.23.43, 2.1.1.-]
secD (Z0507): protein secretion; membrane protein, part of the channel [K03072]
secF (Z0508): protein secretion, membrane protein [K03074]
secE (Z5554): preprotein translocase [K03073]
secG (Z4537): protein export - membrane protein [K03075]
prlA (Z4670): putative ATPase subunit of translocase [K03076]
yajC (Z0506): orf, hypothetical protein [K03210]
yidC (Z5197): 60 KD inner-membrane protein [K03217]
secA (Z0108): preprotein translocase; secretion protein [K03070; EC 7.4.2.8]
yacA (Z0107): orf, hypothetical protein [K13301]
ftsY (Z4838): cell division membrane protein [K03110]
secB (Z5036): protein export; molecular chaperone; may bind to signel sequence [K03071]
ffh (Z3904): GTP-binding export factor binds to signal sequence, GTP and RNA [K03106; EC 3.6.5.4]
tatA (Z5358): twin arginine translocation protein; sec-independent protein export [K03116]
tatB (Z5359): hypothetical protein [K03117]
tatC (Z5360): putative integral membrane protein [K03118]
ybeC (Z0772): orf, hypothetical protein [K03425]
Z0267: hypothetical protein [K11904]
Z0707: hypothetical protein [K11904]
vgrE (Z2262): unknown protein associated with Rhs element [K11904]
Z0266: hypothetical protein [K11903]
Z0257: hypothetical protein [K11906]
Z0250: putative macrophage toxin [K11891]
Z0255: hypothetical protein [K11892]
Z0254: putative protease [K11907]
